One subsystem of AGORA2 Escherichia coli EC4402, a genome-scale metabolic model of Escherichia coli EC4402, version 2.01: 8 reactions and 18 genes.

reaction | equation | compartment | EC | gene rule | PMID
Aminobutyraldehyde Dehydrogenase | 4-Aminobutanal + H2O + NAD+ => 4-Aminobutanoate + 2 H+ + NADH | cytosol | 1.2.1.-, 1.2.1.19, 1.2.1.3 | (WP_000153502.1 or WP_000048659.1 or WP_001075666.1 or WP_000115947.1 or WP_001301920.1) or ECEC4402_RS10910 or (ECEC4402_RS23135 or WP_000799956.1) or ECEC4402_RS10775 | -
4-Aminobutyraldehyde:nad[c]+ oxidoreductase | 4-Aminobutanal + H2O + NADP+ <=> 4-Aminobutanoate + 2 H+ + NADPH | cytosol | 1.2.1.3 | WP_000153502.1 or WP_000048659.1 or WP_000115947.1 or WP_001075666.1 or WP_001301920.1 | -
Aspartate 1-Decarboxylase | L-aspartate + H+ => beta-alanine + CO2 | cytosol | 4.1.1.11, 4.1.1.15 | 1005530.3.230.peg | -
beta-Alanyl-N(pai)-methyl-L-histidine hydrolase | Anserine + H2O <=> 3-Methylhistidine + beta-alanine | cytosol | - | WP_000444585.1 | -
N-(D-1-carboxyethyl)-beta-alanine:NAD+ oxidoreductase(beta-alanine-forming) | beta-Alanopine + H2O + NAD+ <=> beta-alanine + H+ + NADH + Pyruvate | cytosol | - | ECEC4402_RS00875 or WP_000624372.1 | -
N-Acetyl-beta-alanine amidohydrolase | H2O + N-Acetyl-beta-alanine <=> Acetate + beta-alanine | cytosol | - | WP_000271153.1 or ECEC4402_RS04385 or WP_001301829.1 | -
beta-Alanyl-CoA cmmonia-lyase | beta-Alanyl-CoA <=> H+ + Ammonium + acryloyl-CoA(4-) | cytosol | - | ECEC4402_RS26480 or WP_001230094.1 | -
Beta-Aminopropion Aldehyde:NAD+ Oxidoreductase | beta-Aminopropion aldehyde + H2O + NAD+ => beta-alanine + 2 H+ + NADH | cytosol | - | (WP_001301920.1 or WP_000115947.1 or WP_001075666.1 or WP_000048659.1 or WP_000153502.1) or ECEC4402_RS10775 | -

Subsystem: Beta-alanine metabolism